One subsystem of ModelinRefCondition_mgdg184_6_9_12_15_c (bgoli/cbmpy-dev), a genome-scale metabolic model of an organism or community that the file does not name: 13 reactions.
The model file names no subsystems; reactions are grouped by the subsystem or pathway that their identifiers have in BiGG, VMH, KEGG or MetaCyc, so a group may be only a fragment of its pathway.

1. Geranylgeranyl-diphosphate_geranylgeranyl-diphosphate geranylgeranyltransferase, EC 2.5.1.32, 2.5.1.99
   2 Geranylgeranyl diphosphate => Diphosphate + Prephytoene diphosphate  (cytosol)

2. prephytoene diphosphate_geranylgeranyl-diphosphategeranylgeranyltransferase
   Prephytoene diphosphate => Diphosphate + Phytoene  (cytosol)

3. Phytoene dehydrogenase
   NAD+ + Phytoene => H+ + NADH + Phytofluene  (cytosol)

4. Phytofluene dehydrogenase(2)
   NADP+ + Phytofluene => H+ + NADPH + zeta-Carotene  (cytosol)

5. zeta-carotene desaturase
   H+ + O2 + NADPH + zeta-Carotene => 2 H2O + NADP+ + Neurosporene  (cytosol)

6. zeta-carotene desaturase(2)
   H+ + O2 + NADPH + Neurosporene => 2 H2O + NADP+ + Lycopene  (cytosol)

7. Lycopene cyclase, EC 5.5.1.19
   Lycopene => gamma-Carotene  (cytosol)

8. gamma carotene bcyclase, EC 5.5.1.19
   gamma-Carotene => beta-Carotene  (cytosol)

9. beta-carotene ketolase, EC 1.13.99, 1.14.99
   O2 + beta-Carotene => H2O + Echinenone  (cytosol)

10. beta-carotene hydroxylase
   H+ + O2 + NADPH + beta-Carotene => H2O + NADP+ + beta-Cryptoxanthin  (cytosol)

11. beta-carotene hydroxylase
   H+ + O2 + NADPH + beta-Cryptoxanthin => H2O + NADP+ + Zeaxanthin  (cytosol)

12. Phytofluene dehydrogenase
   NAD+ + Phytofluene => H+ + NADH + zeta-Carotene  (cytosol)

13. Phytoene dehydrogenase(2)
   NADP+ + Phytoene => H+ + NADPH + Phytofluene  (cytosol)

Subsystem: Carotenoid biosynthesis